Membrane Metabolism in an organism or community that the file does not name
Subsystem of NT5025 (franciscozorrilla/melanie_screen_GEMs), a genome-scale metabolic model of an organism or community that the file does not name. It holds 10 reactions.
The model file names no subsystems; reactions are grouped by the subsystem or pathway that their identifiers have in BiGG, VMH, KEGG or MetaCyc, so a group may be only a fragment of its pathway.

1. FASm220
   3 H+ + (S)-Methylmalonyl-CoA + 2 NADPH + Arachidic acid => CO2 + CoA + H2O + 2 NADP+ + Methyl behenic acid  (cytosol)

2. FASm240
   3 H+ + (S)-Methylmalonyl-CoA + 2 NADPH + Methyl behenic acid => CO2 + CoA + H2O + 2 NADP+ + Dimethyl lignoceric acid  (cytosol)

3. FASm260
   3 H+ + (S)-Methylmalonyl-CoA + 2 NADPH + Dimethyl lignoceric acid => CO2 + CoA + H2O + 2 NADP+ + Tri-methyl hexacosanoate  (cytosol)

4. FASm280
   3 H+ + (S)-Methylmalonyl-CoA + 2 NADPH + Tri-methyl hexacosanoate => CO2 + CoA + H2O + 2 NADP+ + Tetra-methyl octacosanoate  (cytosol)

5. PDIMAS
   2 H+ + 2 Tetra-methyl octacosanoate + Phthiocerol A => 2 H2O + Phthiocerol dimycocerosate A (Mtb)  (cytosol)

6. GGLUCT2
   5 L Glutamyl L alanine => L-Alanine + 5-Oxoproline  (cytosol)

7. PREPTHS
   14 H+ + 2 Malonyl-CoA + 2 (S)-Methylmalonyl-CoA + 10 NADPH + Eicosanoyl-ACP (n-C20:0) => 2 CO2 + 4 CoA + 5 H2O + 10 NADP+ + Phthiocerol precursor bound ACP  (cytosol)

8. PREPHACPH
   H2O + Phthiocerol precursor bound ACP => Acyl carrier protein + H+ + Phthiocerol precursor  (cytosol)

9. PHTHDLS
   H+ + Phthiocerol precursor => CO2 + Phthiodolone  (cytosol)

10. PHTHS
   S-Adenosyl-L-methionine + NADPH + Phthiodolone => S-Adenosyl-L-homocysteine + NADP+ + Phthiocerol A  (cytosol)